One subsystem of AGORA 1.03 Eubacterium eligens ATCC 27750, a genome-scale metabolic model of Eubacterium eligens ATCC 27750: 14 reactions and 13 genes.

1. 3,4-Dihydroxy-2-butanone-4-phosphate synthase, EC 4.1.99.12
   D-ribulose 5-phosphate(2-) => 3,4-dihydroxy-2-butanone 4-phosphate + Formate + H+  (cytosol)
   Genes: 515620.4.peg.2045

2. riboflavin synthase, EC 2.5.1.78, 2.5.1.9
   4-(1-D-Ribitylamino)-5-aminouracil + 3,4-dihydroxy-2-butanone 4-phosphate => 6,7-Dimethyl-8-(1-D-ribityl)lumazine + 2 H2O + phosphate  (cytosol)
   Genes: 515620.4.peg.2044

3. riboflavin synthase, EC 2.5.1.9
   2 6,7-Dimethyl-8-(1-D-ribityl)lumazine => 4-(1-D-Ribitylamino)-5-aminouracil + Riboflavin  (cytosol)
   Genes: 515620.4.peg.2046

4. flavin reductase (NAD), EC 1.5.1.36, 1.5.1.41
   H+ + NADH + Riboflavin => NAD+ + Reduced riboflavin  (cytosol)
   Genes: g.1895.peg.1983

5. Riboflavin Kinase, EC 2.7.1.26
   ATP + Riboflavin => ADP + FMN + H+  (cytosol)
   Genes: 515620.4.peg.831

6. FMN Adenylyltransferase, EC 2.7.7.2
   ATP + FMN + H+ => FAD + Diphosphate  (cytosol)
   Genes: 515620.4.peg.831

7. FAD reductase, EC 1.5.1.36, 1.5.1.37, 1.5.1.45
   FAD + H+ + NADH => FADH2 + NAD+  (cytosol)
   Genes: g.1895.peg.19

8. GTP cyclohydrolase II
   GTP + 3 H2O => 2,5-Diamino-6-hydroxy-4-(5-phosphoribosylamino)-pyrimidine + Formate + 2 H+ + Diphosphate  (cytosol)
   Genes: g.1895.peg.1465

9. diaminohydroxyphosphoribosylaminopyrimidine deaminase
   2,5-Diamino-6-hydroxy-4-(5-phosphoribosylamino)-pyrimidine + H2O + H+ => 5-Amino-6-(5-phosphoribosylamino)uracil + Ammonium  (cytosol)
   Genes: g.1895.peg.1532 and g.1895.peg.1532

10. 5-amino-6-(5-phosphoribosylamino)uracil reductase, EC 1.1.1.193
   5-Amino-6-(5-phosphoribosylamino)uracil + H+ + NADPH => 5-Amino-6-(5-phosphoribitylamino)uracil + NADP+  (cytosol)
   Genes: 515620.4.peg.2047

11. pyrimidine phosphatase, EC 3.1.3.-, 3.1.3.104
   5-Amino-6-(5-phosphoribitylamino)uracil + H2O => 4-(1-D-Ribitylamino)-5-aminouracil + phosphate  (cytosol)

12. GTP cyclohydrolase II (25drapp), EC 3.5.4.25
   GTP + 3 H2O => 2,5-Diamino-6-(ribosylamino)-4-(3H)-pyrimidinone 5-phosphate + Formate + 2 H+ + Diphosphate  (cytosol)
   Genes: 515620.4.peg.2045

13. diaminohydroxyphosphoribosylaminopryrimidine deaminase (25drapp), EC 3.5.4.26
   2,5-Diamino-6-(ribosylamino)-4-(3H)-pyrimidinone 5-phosphate + H2O + H+ => 5-Amino-6-(5-phosphoribosylamino)uracil + Ammonium  (cytosol)
   Genes: 515620.4.peg.2047

14. GTP diphosphokinase, EC 2.7.6.5
   ATP + GTP => AMP + Guanosine 3-diphosphate 5-triphosphate + H+  (cytosol)
   Genes: g.1895.peg.1526 or (g.1895.peg.2518 or g.1895.peg.1513 or g.1895.peg.1256)

Subsystem: Vitamin B2 metabolism